methylgallate degradation in an organism or community that the file does not name
Subsystem of GCA_900200035.1 (dienerlab/2026_strain_course), a genome-scale metabolic model of an organism or community that the file does not name. It holds 4 reactions and 8 genes.

1. oxaloacetate carboxy-lyase (pyruvate-forming), EC 1.1.1.40
   H+ + Oxaloacetate => CO2 + Pyruvate  (cytosol)
   Genes: FZTC01000014_1_180 or FZTC01000014_1_181 or FZTC01000019_1_246 or FZTC01000020_1_154 or FZTC01000022_1_325 or FZTC01000045_1_107 or FZTC01000045_1_108
   KEGG R00217; MetaNetX MNXR102097

2. D-4-Hydroxy-2-oxoglutarate glyoxylate-lyase, EC 4.1.1.112
   (2R)-2-hydroxy-4-oxopentanedioate <=> Pyruvate + Glyoxalate  (cytosol)
   Genes: FZTC01000010_1_100 or FZTC01000014_1_180 or FZTC01000014_1_181 or FZTC01000020_1_154 or FZTC01000045_1_107 or FZTC01000045_1_108

3. 2-Hydroxyethylenedicarboxylate carboxy-lyase (pyruvate-forming), EC 4.1.1.112
   H+ + enol-Oxaloacetate => CO2 + Pyruvate  (cytosol)
   Genes: FZTC01000014_1_180 or FZTC01000014_1_181 or FZTC01000020_1_154 or FZTC01000045_1_107 or FZTC01000045_1_108
   KEGG R00217; MetaNetX MNXR102097

4. methyloxaloacetate carboxy-lyase (2-oxobutanoate-forming), EC 4.1.1.112
   H+ + Methyloxaloacetate => CO2 + 2-Oxobutyrate  (cytosol)
   Genes: FZTC01000014_1_180 or FZTC01000014_1_181 or FZTC01000020_1_154 or FZTC01000045_1_107 or FZTC01000045_1_108
   KEGG R00995; MetaNetX MNXR106780

Genes: FZTC01000014_1_180, FZTC01000014_1_181, FZTC01000019_1_246, FZTC01000020_1_154, FZTC01000022_1_325, FZTC01000045_1_107, FZTC01000045_1_108, FZTC01000010_1_100